One subsystem of Path2Models BMID000000141498, a genome-scale metabolic model of Stenotrophomonas maltophilia JV3: 26 reactions and 19 genes.
The model assigns no subsystems; reactions are grouped by the KEGG pathway of their KEGG reaction, so a group may be only a fragment of its pathway. Arrows are two-way because the pipeline did not curate directions.

- H(+) + CMP + 3-sn-phosphatidyl-L-serine <=> a CDP-diacylglycerol + L-serine in the intracellular. CDP-diacylglycerol:L-serine 3-phosphatidyltransferase (EC 2.7.8.8), encoded by BurJV3_0542 or BurJV3_2477. KEGG R01800.
- H(+) + diphosphate(3-) + a CDP-diacylglycerol <=> H(+) + a 1,2-diacylglycerol-3-phosphate + CTP(3-) in the intracellular. CTP:phosphatidate cytidyltransferase (EC 2.7.7.41), encoded by BurJV3_1250 or BurJV3_3691. KEGG R01799.
- a 1,2-diacylglycerol-3-phosphate + CoA <=> 1-acyl-sn-glycerol 3-phosphate + acyl-CoA in the intracellular. acyl-CoA:1-acyl-sn-glycerol-3-phosphate 2-O-acyltransferase (EC 2.3.1.51), encoded by BurJV3_0097. KEGG R02241.
- CoA + 1-acyl-sn-glycerol 3-phosphate <=> acyl-CoA + sn-glycerol 3-phosphate(2-) in the intracellular. acyl-CoA:sn-glycerol-3-phosphate 1-O-acyltransferase (EC 2.3.1.15), encoded by BurJV3_0055. KEGG R00851.
- H2O + sn-glycerol 3-phosphate(2-) <=> H(+) + 1,2-diacyl-sn-glycerol + sn-glycerol 3-phosphate(2-) in the intracellular. Phosphatidylglycerol cholinephosphohydrolase (EC 3.1.4.3), encoded by BurJV3_1543. KEGG R02027.
- H(+) + a 1,2-diacylglycerol-3-phosphate + ADP <=> ATP + 1,2-diacyl-sn-glycerol in the intracellular. ATP:1,2-diacylglycerol 3-phosphotransferase (EC 2.7.1.107), encoded by BurJV3_0667 or BurJV3_2319. KEGG R02240.
- H(+) + choline phosphate + 1,2-diacyl-sn-glycerol <=> a 1,2-diacyl-sn-glycero-3-phosphocholine + H2O in the intracellular. Phosphatidylcholine cholinephosphohydrolase (EC 3.1.4.3), encoded by BurJV3_1543. KEGG R01312.
- H(+) + 2-acylglycerophosphocholine + fatty acid anion <=> H(+) + a 1,2-diacyl-sn-glycero-3-phosphocholine + H2O in the intracellular. Phosphatidylcholine 1-acylhydrolase (EC 3.1.1.32), encoded by BurJV3_2668. KEGG R01314, R01316.
- H(+) + fatty acid anion + 1-acylglycerophosphocholine <=> H(+) + a 1,2-diacyl-sn-glycero-3-phosphocholine + H2O in the intracellular. Phosphatidylcholine 2-acylhydrolase (EC 3.1.1.4), encoded by BurJV3_2668. KEGG R01313, R01315.
- H2O + sn-glycero-3-phosphoethanolamine zwitterion <=> phosphoethanolamine + 1,2-diacyl-sn-glycerol in the intracellular. Phosphatidylethanolamine ethanolaminephosphohydrolase (EC 3.1.4.3), encoded by BurJV3_1543. KEGG R02052.
- 1,2-diacyl-sn-glycerol + phosphate <=> a 1,2-diacylglycerol-3-phosphate + H2O in the intracellular. 1,2-diacyl-sn-glycerol 3-phosphate phosphohydrolase (EC 3.1.3.4, 3.1.3.81), encoded by BurJV3_0667 or BurJV3_2319. KEGG R02239.
- H2O + a CDP-diacylglycerol <=> 2 H(+) + a 1,2-diacylglycerol-3-phosphate + CMP in the intracellular. CDP-diacylglycerol phosphatidylhydrolase (EC 3.6.1.26), encoded by BurJV3_2408. KEGG R01797.
- H(+) + a 1,2-diacylglycerol-3-phosphate + CDP <=> 1,2-diacyl-sn-glycerol + CTP(3-) in the intracellular. CTP:1,2-diacyl-sn-glycerol 3-phosphotransferase (EC 2.7.1.174), encoded by BurJV3_0667 or BurJV3_2319. KEGG R09944.
- H2O + sn-glycero-3-phosphoethanolamine zwitterion <=> H(+) + ethanolamine + sn-glycerol 3-phosphate(2-) in the intracellular. sn-Glycero-3-phosphoethanolamine glycerophosphohydrolase (EC 3.1.4.2, 3.1.4.46), encoded by BurJV3_4082. KEGG R01470.
- ethanolamine + 3-sn-phosphatidyl-L-serine <=> sn-glycero-3-phosphoethanolamine zwitterion + L-serine in the intracellular. L-1-phosphatidylethanolamine:L-serine phosphatidyltransferase (EC 2.7.8.29), encoded by BurJV3_2885. KEGG R07376.
- H2O + sn-glycero-3-phosphoethanolamine zwitterion <=> H(+) + fatty acid anion + 1-acyl-sn-glycero-3-phosphoethanolamine in the intracellular. Phosphatidylethanolamine 2-acylhydrolase (EC 3.1.1.4), encoded by BurJV3_2668. KEGG R02053.
- H2O + 3-sn-phosphatidyl-L-serine <=> 2-acyl-sn-glycero-3-phosphoserine + fatty acid anion in the intracellular. Phosphatidylserine 1-acylhydrolase (EC 3.1.1.32), encoded by BurJV3_2668. KEGG R04034.
- H2O + sn-glycero-3-phosphoethanolamine zwitterion <=> H(+) + fatty acid anion + 2-acyl-sn-glycero-3-phosphoethanolamine in the intracellular. Phosphatidylethanolamine 1-acylhydrolase (EC 3.1.1.32), encoded by BurJV3_2668. KEGG R02054.
- H(+) + 3-sn-phosphatidyl-L-serine <=> CO(2) + sn-glycero-3-phosphoethanolamine zwitterion in the intracellular. Phsophatidyl-L-serine carboxy-lyase (EC 4.1.1.65), encoded by BurJV3_2885. KEGG R02055.
- H(+) + NADH(2-) + glycerone phosphate <=> sn-glycerol 3-phosphate(2-) + NAD(+) in the intracellular. sn-Glycerol-3-phosphate:NAD+ 2-oxidoreductase (EC 1.1.1.261, 1.1.1.8, 1.1.1.94), encoded by BurJV3_0125. KEGG R00842.
- H(+) + NADPH + glycerone phosphate <=> NADP(+) + sn-glycerol 3-phosphate(2-) in the intracellular. sn-Glycerol-3-phosphate:NADP+ 2-oxidoreductase (EC 1.1.1.261, 1.1.1.94), encoded by BurJV3_0125. KEGG R00844.
- H(+) + sn-glycerol 3-phosphate(2-) + FAD <=> H(+) + FADH2 + glycerone phosphate in the intracellular. sn-Glycerol-3-phosphate:(acceptor) 2-oxidoreductase (EC 1.1.5.3, 1.1.99.5), encoded by BurJV3_3566. KEGG R00848.
- H2O + L-alpha-glycerophosphocholine <=> H(+) + sn-glycerol 3-phosphate(2-) + choline in the intracellular. sn-Glycero-3-phosphocholine glycerophosphohydrolase (EC 3.1.4.2, 3.1.4.46), encoded by BurJV3_4082. KEGG R01030.
- H(+) + CMP + 3-(3-sn-phosphatidyl)-sn-glycerol 1-phosphate <=> a CDP-diacylglycerol + sn-glycerol 3-phosphate(2-) in the intracellular. CDP-diacylglycerol:sn-glycerol-3-phosphate 3-phosphatidyltransferase (EC 2.7.8.5), encoded by BurJV3_1391 or BurJV3_3696. KEGG R01801.
- H(+) + CMP + a cardiolipin <=> a CDP-diacylglycerol + sn-glycerol 3-phosphate(2-) in the intracellular. CDP-diacylglycerol:phosphatidylglycerol 3-phosphatidyltransferase (EC 2.7.8.-, 2.7.8.5), encoded by BurJV3_0012 or BurJV3_3993. KEGG R02030.
- alditol + a cardiolipin <=> 2 sn-glycerol 3-phosphate(2-) in the intracellular. R07390 (EC 2.7.8.-), encoded by BurJV3_0012 or BurJV3_3993. KEGG R07390.

Genes: BurJV3_0542, BurJV3_2477, BurJV3_0097, BurJV3_0055, BurJV3_0667, BurJV3_2319, BurJV3_1543, BurJV3_2668, BurJV3_4082, BurJV3_0125, BurJV3_3566, BurJV3_1250, BurJV3_3691, BurJV3_2885, BurJV3_2408, BurJV3_1391, BurJV3_3696, BurJV3_0012, BurJV3_3993

Subsystem: Glycerophospholipid metabolism